A KEGG organism pathway
Organism: Variovorax sp. PAMC26660 (Prokaryotes > Bacteria > Betaproteobacteria > Variovorax)
The steps and any description are KEGG's general ones. This genome's genes are matched to them by orthology.
Only part of this genome's gene assignments is listed here.

[Reaction sequence 1 (genes listed for only part of it)]
1. Acetyl-[acyl-carrier protein] + Malonyl-[acyl-carrier protein] => Acetoacetyl-[acp]. Reaction R04355.
2. Acetoacetyl-[acp] <=> (3R)-3-Hydroxybutanoyl-[acyl-carrier protein]. (3R)-3-Hydroxybutanoyl-[acyl-carrier protein] + NADP+ <=> Acetoacetyl-[acp] + NADPH + H+ (R04533, EC 1.1.1.100). Catalysed by 3-oxoacyl-[acyl-carrier protein] reductase: fabG (H7F35_19975).
3. (3R)-3-Hydroxybutanoyl-[acyl-carrier protein] <=> But-2-enoyl-[acyl-carrier protein]. (3R)-3-Hydroxybutanoyl-[acyl-carrier protein] <=> But-2-enoyl-[acyl-carrier protein] + H2O (R04428, EC 4.2.1.59). Catalysed by 3-hydroxyacyl-[acyl-carrier-protein] dehydratase: fabZ (H7F35_32525).
4. But-2-enoyl-[acyl-carrier protein] <=> Butyryl-[acp]. Butyryl-[acp] + NAD+ <=> But-2-enoyl-[acyl-carrier protein] + NADH + H+ (R04429, EC 1.3.1.9). Catalysed by enoyl-[acyl-carrier protein] reductase I: fabI (H7F35_31425); enoyl-[acyl-carrier protein] reductase / trans-2-enoyl-CoA reductase (NAD+): H7F35_04355. Alternatively: Butyryl-[acp] + NADP+ <=> But-2-enoyl-[acyl-carrier protein] + NADPH + H+ (R04430, EC 1.3.1.10). Catalysed by enoyl-[acyl-carrier protein] reductase I: fabI.
5. Butyryl-[acp] + Malonyl-[acyl-carrier protein] => 3-Oxohexanoyl-[acp]. Reaction R04952.
6. 3-Oxohexanoyl-[acp] <=> (3R)-3-Hydroxyhexanoyl-[acyl-carrier protein]. (3R)-3-Hydroxyhexanoyl-[acyl-carrier protein] + NADP+ <=> 3-Oxohexanoyl-[acp] + NADPH + H+ (R04953, EC 1.1.1.100). Catalysed by 3-oxoacyl-[acyl-carrier protein] reductase: fabG.
7. (3R)-3-Hydroxyhexanoyl-[acyl-carrier protein] <=> trans-Hex-2-enoyl-[acp]. (3R)-3-Hydroxyhexanoyl-[acyl-carrier protein] <=> trans-Hex-2-enoyl-[acp] + H2O (R04954, EC 4.2.1.59). Catalysed by 3-hydroxyacyl-[acyl-carrier-protein] dehydratase: fabZ.
8. trans-Hex-2-enoyl-[acp] <=> Hexanoyl-[acp]. Hexanoyl-[acp] + NAD+ <=> trans-Hex-2-enoyl-[acp] + NADH + H+ (R04955, EC 1.3.1.9). Catalysed by enoyl-[acyl-carrier protein] reductase I: fabI; enoyl-[acyl-carrier protein] reductase / trans-2-enoyl-CoA reductase (NAD+): H7F35_04355. Alternatively: Hexanoyl-[acp] + NADP+ <=> trans-Hex-2-enoyl-[acp] + NADPH + H+ (R04956, EC 1.3.1.10). Catalysed by enoyl-[acyl-carrier protein] reductase I: fabI.
9. Hexanoyl-[acp] + Malonyl-[acyl-carrier protein] => 3-Oxooctanoyl-[acp]. Reaction R04957.
10. 3-Oxooctanoyl-[acp] <=> (3R)-3-Hydroxyoctanoyl-[acyl-carrier protein]. (3R)-3-Hydroxyoctanoyl-[acyl-carrier protein] + NADP+ <=> 3-Oxooctanoyl-[acp] + NADPH + H+ (R04536, EC 1.1.1.100). Catalysed by 3-oxoacyl-[acyl-carrier protein] reductase: fabG.
11. (3R)-3-Hydroxyoctanoyl-[acyl-carrier protein] <=> trans-Oct-2-enoyl-[acp]. (3R)-3-Hydroxyoctanoyl-[acyl-carrier protein] <=> trans-Oct-2-enoyl-[acp] + H2O (R04537, EC 4.2.1.59). Catalysed by 3-hydroxyacyl-[acyl-carrier-protein] dehydratase: fabZ.
12. trans-Oct-2-enoyl-[acp] <=> Octanoyl-[acp]. Octanoyl-[acp] + NAD+ <=> trans-Oct-2-enoyl-[acp] + NADH + H+ (R04958, EC 1.3.1.9). Catalysed by enoyl-[acyl-carrier protein] reductase I: fabI; enoyl-[acyl-carrier protein] reductase / trans-2-enoyl-CoA reductase (NAD+): H7F35_04355. Alternatively: Octanoyl-[acp] + NADP+ <=> trans-Oct-2-enoyl-[acp] + NADPH + H+ (R04959, EC 1.3.1.10). Catalysed by enoyl-[acyl-carrier protein] reductase I: fabI.
13. Octanoyl-[acp] + Malonyl-[acyl-carrier protein] => 3-Oxodecanoyl-[acp]. Reaction R04960.
14. 3-Oxodecanoyl-[acp] <=> (3R)-3-Hydroxydecanoyl-[acyl-carrier protein]. (3R)-3-Hydroxydecanoyl-[acyl-carrier protein] + NADP+ <=> 3-Oxodecanoyl-[acp] + NADPH (R04534, EC 1.1.1.100). Catalysed by 3-oxoacyl-[acyl-carrier protein] reductase: fabG.
15. (3R)-3-Hydroxydecanoyl-[acyl-carrier protein] <=> trans-Dec-2-enoyl-[acp]. (3R)-3-Hydroxydecanoyl-[acyl-carrier protein] <=> trans-Dec-2-enoyl-[acp] + H2O (R04535, EC 4.2.1.59). Catalysed by 3-hydroxyacyl-[acyl-carrier-protein] dehydratase: fabZ.
16. trans-Dec-2-enoyl-[acp] <=> Decanoyl-[acp]. Decanoyl-[acp] + NAD+ <=> trans-Dec-2-enoyl-[acp] + NADH + H+ (R04961, EC 1.3.1.9). Catalysed by enoyl-[acyl-carrier protein] reductase I: fabI; enoyl-[acyl-carrier protein] reductase / trans-2-enoyl-CoA reductase (NAD+): H7F35_04355. Alternatively: Decanoyl-[acp] + NADP+ <=> trans-Dec-2-enoyl-[acp] + NADPH + H+ (R04962, EC 1.3.1.10). Catalysed by enoyl-[acyl-carrier protein] reductase I: fabI.
17. Decanoyl-[acp] + Malonyl-[acyl-carrier protein] => 3-Oxododecanoyl-[acp]. Reaction R04963.
18. 3-Oxododecanoyl-[acp] <=> (3R)-3-Hydroxydodecanoyl-[acyl-carrier protein]. (3R)-3-Hydroxydodecanoyl-[acyl-carrier protein] + NADP+ <=> 3-Oxododecanoyl-[acp] + NADPH + H+ (R04964, EC 1.1.1.100). Catalysed by 3-oxoacyl-[acyl-carrier protein] reductase: fabG.
19. (3R)-3-Hydroxydodecanoyl-[acyl-carrier protein] <=> trans-Dodec-2-enoyl-[acp]. (3R)-3-Hydroxydodecanoyl-[acyl-carrier protein] <=> trans-Dodec-2-enoyl-[acp] + H2O (R04965, EC 4.2.1.59). Catalysed by 3-hydroxyacyl-[acyl-carrier-protein] dehydratase: fabZ.
20. trans-Dodec-2-enoyl-[acp] <=> Dodecanoyl-[acyl-carrier protein]. Dodecanoyl-[acyl-carrier protein] + NAD+ <=> trans-Dodec-2-enoyl-[acp] + NADH + H+ (R04724, EC 1.3.1.9). Catalysed by enoyl-[acyl-carrier protein] reductase I: fabI; enoyl-[acyl-carrier protein] reductase / trans-2-enoyl-CoA reductase (NAD+): H7F35_04355. Alternatively: Dodecanoyl-[acyl-carrier protein] + NADP+ <=> trans-Dodec-2-enoyl-[acp] + NADPH + H+ (R04725, EC 1.3.1.10). Catalysed by enoyl-[acyl-carrier protein] reductase I: fabI.
21. Dodecanoyl-[acyl-carrier protein] + Malonyl-[acyl-carrier protein] => 3-Oxotetradecanoyl-[acp]. Reaction R04726.
22. 3-Oxotetradecanoyl-[acp] <=> (3R)-3-Hydroxytetradecanoyl-[acyl-carrier protein]. (3R)-3-Hydroxytetradecanoyl-[acyl-carrier protein] + NADP+ <=> 3-Oxotetradecanoyl-[acp] + NADPH + H+ (R04566, EC 1.1.1.100). Catalysed by 3-oxoacyl-[acyl-carrier protein] reductase: fabG.
23. (3R)-3-Hydroxytetradecanoyl-[acyl-carrier protein] <=> trans-Tetradec-2-enoyl-[acp]. (3R)-3-Hydroxytetradecanoyl-[acyl-carrier protein] <=> trans-Tetradec-2-enoyl-[acp] + H2O (R04568, EC 4.2.1.59). Catalysed by 3-hydroxyacyl-[acyl-carrier-protein] dehydratase: fabZ.
24. trans-Tetradec-2-enoyl-[acp] <=> Tetradecanoyl-[acp]. Tetradecanoyl-[acp] + NAD+ <=> trans-Tetradec-2-enoyl-[acp] + NADH + H+ (R04966, EC 1.3.1.9). Catalysed by enoyl-[acyl-carrier protein] reductase I: fabI; enoyl-[acyl-carrier protein] reductase / trans-2-enoyl-CoA reductase (NAD+): H7F35_04355. Alternatively: Tetradecanoyl-[acp] + NADP+ <=> trans-Tetradec-2-enoyl-[acp] + NADPH + H+ (R04967, EC 1.3.1.10). Catalysed by enoyl-[acyl-carrier protein] reductase I: fabI.
25. Tetradecanoyl-[acp] + Malonyl-[acyl-carrier protein] => 3-Oxohexadecanoyl-[acp]. Reaction R04968.
26. 3-Oxohexadecanoyl-[acp] <=> (3R)-3-Hydroxypalmitoyl-[acyl-carrier protein]. (3R)-3-Hydroxypalmitoyl-[acyl-carrier protein] + NADP+ <=> 3-Oxohexadecanoyl-[acp] + NADPH + H+ (R04543, EC 1.1.1.100). Catalysed by 3-oxoacyl-[acyl-carrier protein] reductase: fabG.
27. (3R)-3-Hydroxypalmitoyl-[acyl-carrier protein] <=> trans-Hexadec-2-enoyl-[acp]. (3R)-3-Hydroxypalmitoyl-[acyl-carrier protein] <=> trans-Hexadec-2-enoyl-[acp] + H2O (R04544, EC 4.2.1.59). Catalysed by 3-hydroxyacyl-[acyl-carrier-protein] dehydratase: fabZ.
28. trans-Hexadec-2-enoyl-[acp] <=> Hexadecanoyl-[acp]. Hexadecanoyl-[acp] + NAD+ <=> trans-Hexadec-2-enoyl-[acp] + NADH + H+ (R04969, EC 1.3.1.9). Catalysed by enoyl-[acyl-carrier protein] reductase I: fabI; enoyl-[acyl-carrier protein] reductase / trans-2-enoyl-CoA reductase (NAD+): H7F35_04355. Alternatively: Hexadecanoyl-[acp] + NADP+ <=> trans-Hexadec-2-enoyl-[acp] + NADPH + H+ (R04970, EC 1.3.1.10). Catalysed by enoyl-[acyl-carrier protein] reductase I: fabI.

[Further reactions]
Acetyl-CoA <=> Malonyl-CoA. ATP + Acetyl-CoA + HCO3- <=> ADP + Orthophosphate + Malonyl-CoA (R00742, EC 6.4.1.2). Catalysed by acetyl-CoA carboxylase, biotin carboxylase subunit: accC (H7F35_14285), accC (H7F35_16985), H7F35_30105; acetyl-CoA carboxylase carboxyl transferase subunit alpha: H7F35_01310, H7F35_33480; acetyl-CoA carboxylase carboxyl transferase subunit beta: H7F35_20095; acetyl-CoA carboxylase biotin carboxyl carrier protein: H7F35_14280, H7F35_14300, H7F35_16980, H7F35_30100; acetyl-CoA/propionyl-CoA/long-chain acyl-CoA carboxylase, biotin carboxylase, biotin carboxyl carrier protein: H7F35_10305.
Malonyl-CoA => Malonyl-[acyl-carrier protein]. Malonyl-CoA + Acyl-carrier protein <=> CoA + Malonyl-[acyl-carrier protein] (R01626, EC 2.3.1.39). Catalysed by [acyl-carrier-protein] S-malonyltransferase: fabD (H7F35_19970).
3-Oxoacyl-[acyl-carrier protein] <=> (3R)-3-Hydroxyacyl-[acyl-carrier protein]. (3R)-3-Hydroxyacyl-[acyl-carrier protein] + NADP+ <=> 3-Oxoacyl-[acyl-carrier protein] + NADPH + H+ (R02767, EC 1.1.1.100). Catalysed by 3-oxoacyl-[acyl-carrier protein] reductase: fabG.
(3R)-3-Hydroxyacyl-[acyl-carrier protein] <=> trans-2,3-Dehydroacyl-[acyl-carrier protein]. (3R)-3-Hydroxyacyl-[acyl-carrier protein] <=> trans-2,3-Dehydroacyl-[acyl-carrier protein] + H2O (R10208, EC 4.2.1.59). Catalysed by 3-hydroxyacyl-[acyl-carrier-protein] dehydratase: fabZ.
trans-2,3-Dehydroacyl-[acyl-carrier protein] <=> Acyl-[acyl-carrier protein]. Acyl-[acyl-carrier protein] + NAD+ <=> trans-2,3-Dehydroacyl-[acyl-carrier protein] + NADH + H+ (R01403, EC 1.3.1.9). Catalysed by enoyl-[acyl-carrier protein] reductase I: fabI; enoyl-[acyl-carrier protein] reductase / trans-2-enoyl-CoA reductase (NAD+): H7F35_04355.
trans-2,3-Dehydroacyl-[acyl-carrier protein] <=> Acyl-[acyl-carrier protein]. Acyl-[acyl-carrier protein] + NADP+ <=> trans-2,3-Dehydroacyl-[acyl-carrier protein] + NADPH + H+ (R01404, EC 1.3.1.10). Catalysed by enoyl-[acyl-carrier protein] reductase I: fabI.
3-Oxostearoyl-[acp] <=> (3R)-3-Hydroxyoctadecanoyl-[acyl-carrier protein]. 3-Oxostearoyl-[acp] + NADPH + H+ <=> (3R)-3-Hydroxyoctadecanoyl-[acyl-carrier protein] + NADP+ (R07763, EC 1.1.1.100). Catalysed by 3-oxoacyl-[acyl-carrier protein] reductase: fabG.
(3R)-3-Hydroxyoctadecanoyl-[acyl-carrier protein] <=> (2E)-Octadecenoyl-[acp]. (3R)-3-Hydroxyoctadecanoyl-[acyl-carrier protein] <=> (2E)-Octadecenoyl-[acp] + H2O (R07764, EC 2.3.1.-, 4.2.1.-). Catalysed by 3-hydroxyacyl-[acyl-carrier-protein] dehydratase: fabZ.
(2E)-Octadecenoyl-[acp] <=> Octadecanoyl-[acyl-carrier protein]. (2E)-Octadecenoyl-[acp] + NADH + H+ <=> Octadecanoyl-[acyl-carrier protein] + NAD+ (R07765, EC 1.3.1.9). Catalysed by enoyl-[acyl-carrier protein] reductase I: fabI.

Name of this pathway: Fatty acid biosynthesis - Variovorax sp. PAMC26660
KEGG pathway vaz00061
Class: Metabolism > Lipid metabolism

[Modules complete in this genome]
Fatty acid biosynthesis, elongation (M00083)
